Threonine and Lysine Metabolism in an organism or community that the file does not name
Subsystem of NT5013 (franciscozorrilla/melanie_screen_GEMs), a genome-scale metabolic model of an organism or community that the file does not name. It holds 12 reactions and 15 genes.
The model file names no subsystems; reactions are grouped by the subsystem or pathway that their identifiers have in BiGG, VMH, KEGG or MetaCyc, so a group may be only a fragment of its pathway.

- L-Aspartate + ATP <-> 4-Phospho-L-aspartate + ADP in the cytosol. Aspartate kinase (EC 2.7.2.4), encoded by NZ_CABKNR010000012_1_9.
- L-Allo-threonine + NADP+ <-> L-2-Amino-3-oxobutanoate + H+ + NADPH in the cytosol. L-allo-threonine dehydrogenase (EC 1.1.1.381), encoded by NZ_CABKNR010000011_1_391 or NZ_CABKNR010000015_1_82.
- L-Homoserine + NADP+ <-> L-Aspartate 4-semialdehyde + H+ + NADPH in the cytosol. Homoserine dehydrogenase (NADPH) (EC 1.1.1.3), encoded by NZ_CABKNR010000012_1_11.
- L-Aspartate 4-semialdehyde + Pyruvate -> 2,3-Dihydrodipicolinate + H+ + 2 H2O in the cytosol. Dihydrodipicolinate synthase, encoded by NZ_CABKNR010000011_1_511.
- 2,3-Dihydrodipicolinate + H+ + NADPH -> NADP+ + 2,3,4,5-Tetrahydrodipicolinate in the cytosol. Dihydrodipicolinate reductase (NADPH) (EC 1.3.1.26), encoded by NZ_CABKNR010000011_1_510.
- H2O + Succinyl-CoA + 2,3,4,5-Tetrahydrodipicolinate -> CoA + N-Succinyl-2-L-amino-6-oxoheptanedioate in the cytosol. Tetrahydrodipicolinate succinylase (EC 2.3.1.117), no gene assigned.
- 2-Oxoglutarate + N-Succinyl-LL-2,6-diaminoheptanedioate <-> L-Glutamate + N-Succinyl-2-L-amino-6-oxoheptanedioate in the cytosol. Succinyldiaminopimelate transaminase (EC 2.6.1.17), encoded by NZ_CABKNR010000011_1_298 or NZ_CABKNR010000013_1_135.
- H2O + N-Succinyl-LL-2,6-diaminoheptanedioate -> LL-2,6-Diaminoheptanedioate + Succinate in the cytosol. Succinyl-diaminopimelate desuccinylase (EC 3.5.1.18), no gene assigned.
- LL-2,6-Diaminoheptanedioate <-> Meso-2,6-Diaminoheptanedioate in the cytosol. Diaminopimelate epimerase (EC 5.1.1.7), encoded by NZ_CABKNR010000013_1_209.
- Meso-2,6-Diaminoheptanedioate + H+ -> CO2 + L-Lysine in the cytosol. Diaminopimelate decarboxylase (EC 4.1.1.20), encoded by NZ_CABKNR010000016_1_148 or NZ_CABKNR010000016_1_383 or NZ_CABKNR010000016_1_85.
- H+ + L-Lysine -> 1,5-Diaminopentane + CO2 in the cytosol. Lysine decarboxylase (EC 4.1.1.18), encoded by NZ_CABKNR010000010_1_62 or NZ_CABKNR010000011_1_493.
- H2O + O-Phospho-L-homoserine -> Phosphate + L-Threonine in the cytosol. Threonine synthase (EC 4.2.3.1), encoded by NZ_CABKNR010000016_1_353.